One subsystem of AGORA2 Enterococcus faecalis ERV93, a genome-scale metabolic model of Enterococcus faecalis ERV93, version 2.01: 10 reactions and 20 genes.

1. tRNA uracil 4-sulfurtransferase
   Adenylyl-[ThiS protein] + S-sulfanylcysteine-[IscS protein] + Nicotinamide adenine dinucleotide phosphate - reduced ⇌ AMP + HS-[IscS protein] + Nicotinamide adenine dinucleotide phosphate + Thiocarboxy-[ThiS protein]  (cytosol)
   Genes: 1134800.3.387_15.peg

2. thiazole phosphate synthesis
   ATP + L-cysteine + 1-deoxy-D-xylulose 5-phosphate + L-tyrosine → 4-Hydroxy-benzyl alcohol + 4-Methyl-5-(2-phosphoethyl)-thiazole + L-alanine + AMP + Carbon dioxide + Water + proton + Diphosphate  (cytosol)
   Genes: unknown genes and (WP_002382776.1 or WP_002356959.1 or WP_002360007.1 or HMPREF1343_RS11890 or HMPREF1343_RS08345) and unknown genes

3. thiamine-phosphate diphosphorylase, EC 2.5.1.3
   2-Methyl-4-amino-5-hydroxymethylpyrimidine diphosphate + 4-Methyl-5-(2-phosphoethyl)-thiazole + proton → Diphosphate + Thiamin monophosphate  (cytosol)
   Genes: HMPREF1343_RS04225

4. thiamine-phosphate kinase, EC 2.7.4.16
   ATP + Thiamin monophosphate → ADP + Thiamine diphosphate  (cytosol)
   Genes: WP_002355777.1 or HMPREF1343_RS06530

5. Thiamine-phosphate diphosphorylase
   2-Methyl-4-amino-5-hydroxymethylpyrimidine diphosphate + 4-Methyl-5-[2-(phosphonooxy)ethyl]-1,3-thiazole-2-carboxylate + 2 proton ⇌ Carbon dioxide + Diphosphate + Thiamin monophosphate  (cytosol)
   Genes: 1134800.3.81_5.peg

6. Thiamin Pyrophosphokinase (Ec 2.7.6.2)
   ATP + Thiamin → AMP + proton + Thiamine diphosphate  (cytosol)
   Genes: HMPREF1343_RS15635

7. thiaminase, EC 3.5.99.2
   Water + Thiamin → 4-Amino-5-hydroxymethyl-2-methylpyrimidine + 4-Methyl-5-(2-hydroxyethyl)-thiazole + proton  (cytosol)
   Genes: HMPREF1343_RS04270 or (HMPREF1343_RS17250 or WP_002383707.1 or HMPREF1343_RS17325)

8. hydroxymethylpyrimidine kinase (ATP), EC 2.7.1.49
   4-Amino-5-hydroxymethyl-2-methylpyrimidine + ATP → 4-Amino-2-methyl-5-phosphomethylpyrimidine + ADP + proton  (cytosol)
   Genes: HMPREF1343_RS04230

9. phosphomethylpyrimidine kinase, EC 2.7.4.7
   4-Amino-2-methyl-5-phosphomethylpyrimidine + ATP → 2-Methyl-4-amino-5-hydroxymethylpyrimidine diphosphate + ADP  (cytosol)
   Genes: 1134800.3.2398_18.peg or 1134800.3.82_18.peg

10. hydroxyethylthiazole kinase, EC 2.7.1.50
   4-Methyl-5-(2-hydroxyethyl)-thiazole + ATP → 4-Methyl-5-(2-phosphoethyl)-thiazole + ADP + proton  (cytosol)
   Genes: HMPREF1343_RS04220 or WP_002382486.1

Subsystem: Thiamine metabolism